One subsystem of KBase model GCF_000763535.1, a genome-scale metabolic model of Vibrio coralliilyticus: 25 reactions and 35 genes.
The model file names no subsystems; reactions are grouped by the subsystem or pathway that their identifiers have in BiGG, VMH, KEGG or MetaCyc, so a group may be only a fragment of its pathway.

reaction | equation | compartment | EC | gene rule | PMID
ATP:L-aspartate 4-phosphotransferase | ATP + L-Aspartate <-> ADP + 4-Phospho-L-aspartate | cytosol | 2.7.2.4 | JV59_RS12725 and JV59_RS00640 and JV59_RS14335 and JV59_RS13180 | -
L-Aspartate-4-semialdehyde:NADP+ oxidoreductase (phosphorylating) | NADPH + H+ + 4-Phospho-L-aspartate -> NADP + Phosphate + L-Aspartate4-semialdehyde | cytosol | 1.2.1.11 | JV59_RS03910 and JV59_RS11000 | -
L-Homoserine:NAD+ oxidoreductase | NAD + L-Homoserine <-> NADH + H+ + L-Aspartate4-semialdehyde | cytosol | 1.1.1.3 | JV59_RS12725 and JV59_RS14335 | -
L-Homoserine:NADP+ oxidoreductase | NADP + L-Homoserine <-> NADPH + H+ + L-Aspartate4-semialdehyde | cytosol | 1.1.1.3 | JV59_RS12725 and JV59_RS14335 | -
ATP:(R)-glycerate 3-phosphotransferase | ATP + Glycerate <-> ADP + H+ + 3-Phosphoglycerate | cytosol | 2.7.1.31 | JV59_RS06380 | -
3-Phospho-D-glycerate:NAD+ 2-oxidoreductase | NAD + 3-Phosphoglycerate <-> NADH + H+ + 3-Phosphonooxypyruvate | cytosol | 1.1.1.95 | JV59_RS12965 and JV59_RS14185 and JV59_RS17485 | -
3-Phosphoserine:2-oxoglutarate aminotransferase | 2-Oxoglutarate + phosphoserine <-> L-Glutamate + 3-Phosphonooxypyruvate | cytosol | 2.6.1.52 | JV59_RS09465 | -
D-Glycerate:NADP+ 2-oxidoreductase | NADP + Glycerate <-> NADPH + H+ + Hydroxypyruvate | cytosol | 1.1.1.79, 1.1.1.81 | JV59_RS13250 | -
L-Serine:pyruvate aminotransferase | Pyruvate + L-Serine <-> L-Alanine + Hydroxypyruvate | cytosol | 2.6.1.51 | JV59_RS00645 | -
D-Glycerate:NAD+ 2-oxidoreductase | NAD + Glycerate <-> NADH + H+ + Hydroxypyruvate | cytosol | 1.1.1.26, 1.1.1.29, 1.1.1.81 | JV59_RS13250 | -
ATP:L-homoserine O-phosphotransferase | ATP + L-Homoserine <-> ADP + H+ + O-Phospho-L-homoserine | cytosol | 2.7.1.39 | JV59_RS12720 and JV59_RS08455 | -
O-phospho-L-homoserine phosphate-lyase (adding water;L-threonine-forming) | H2O + O-Phospho-L-homoserine -> Phosphate + L-Threonine | cytosol | 4.2.3.1, 4.2.99.2 | JV59_RS12715 | -
L-threonine ammonia-lyase (2-oxobutanoate-forming) | L-Threonine -> NH3 + 2-Oxobutyrate | cytosol | 4.3.1.19 | JV59_RS15145 | -
L-Threonine:NAD+ oxidoreductase | NAD + L-Threonine <-> NADH + H+ + L-2-Amino-acetoacetate | cytosol | 1.1.1.103 | JV59_RS18015 | -
Acetyl-CoA:glycine C-acetyltransferase | Acetyl-CoA + Glycine <-> CoA + L-2-Amino-acetoacetate | cytosol | 2.3.1.29 | JV59_RS18010 | -
L-threonine acetaldehyde-lyase (glycine-forming) | L-Threonine <-> Glycine + Acetaldehyde | cytosol | 4.1.2.5 | JV59_RS21445 and JV59_RS18390 | -
5,10-Methylenetetrahydrofolate:glycine hydroxymethyltransferase | H2O + Glycine + 5-10-Methylenetetrahydrofolate <-> L-Serine + Tetrahydrofolate | cytosol | 2.1.2.1 | JV59_RS21415 | -
L-serine ammonia-lyase | L-Serine -> NH3 + Pyruvate | cytosol | 4.2.1.13, 4.3.1.17, 4.3.1.19 | JV59_RS18330 and JV59_RS08915 | -
L-serine hydro-lyase [adding 1-C-(indol-3-yl)glycerol 3-phosphate; L-tryptophan and glyceraldehyde-3-phosphate-forming] | L-Serine + Indoleglycerol phosphate -> H2O + L-Tryptophan + Glyceraldehyde3-phosphate | cytosol | 4.2.1.20 | JV59_RS09120 and JV59_RS09115 | -
S-aminomethyldihydrolipoylprotein:(6S)-tetrahydrofolate aminomethyltransferase (ammonia-forming) | Tetrahydrofolate + S-Aminomethyldihydrolipoylprotein -> NH3 + 5-10-Methylenetetrahydrofolate + Dihydrolipolprotein | cytosol | 2.1.2.10 | JV59_RS21420 and JV59_RS21400 | -
dihydrolipoylprotein:NAD+ oxidoreductase | NAD + Dihydrolipolprotein <-> NADH + H+ + Lipoylprotein | cytosol | 1.8.1.4 | JV59_RS00040 or (JV59_RS21420 and JV59_RS21425) or JV59_RS21420 | -
glycine:lipoylprotein oxidoreductase (decarboxylating and acceptor-aminomethylating) | Glycine + H+ + Lipoylprotein -> CO2 + S-Aminomethyldihydrolipoylprotein | cytosol | 1.4.4.2 | JV59_RS21425 | -
O-phospho-L-serine phosphohydrolase | H2O + phosphoserine -> Phosphate + L-Serine | cytosol | 3.1.3.3 | JV59_RS02215 and JV59_RS21025 | -
D-serine ammonia-lyase | D-Serine -> NH3 + Pyruvate | cytosol | 4.3.1.18 | JV59_RS19135 | -
choline dehydrogenase | NAD + Choline <-> NADH + H+ + Betaine aldehyde | cytosol | 1.1.1.1 | JV59_RS20295 and JV59_RS04190 | -

Genes: JV59_RS18330, JV59_RS08915, JV59_RS00040, JV59_RS21420, JV59_RS21425, JV59_RS12725, JV59_RS00640, JV59_RS14335, JV59_RS13180, JV59_RS06380, JV59_RS21415, JV59_RS03910, JV59_RS11000, JV59_RS15145, JV59_RS13250, JV59_RS00645, JV59_RS12720, JV59_RS08455, JV59_RS02215, JV59_RS21025, JV59_RS12715, JV59_RS12965, JV59_RS14185, JV59_RS17485, JV59_RS21400, JV59_RS18015, JV59_RS19135, JV59_RS21445, JV59_RS18390, JV59_RS20295, JV59_RS04190, JV59_RS09120, JV59_RS09115, JV59_RS18010, JV59_RS09465

Subsystem: Glycine, serine and threonine metabolism